One subsystem of AGORA2 Enterococcus faecalis CH188, a genome-scale metabolic model of Enterococcus faecalis CH188, version 2.01: 4 reactions and 5 genes.

1. Dimethylallyltranstransferase, EC 2.5.1.1
   Dimethylallyl diphosphate + Isopentenyl diphosphate => Geranyl diphosphate + Diphosphate  (cytosol)
   Genes: unknown genes and EFNG_RS09090 and unknown gene

2. Geranyltranstransferase, EC 2.5.1.10
   Geranyl diphosphate + Isopentenyl diphosphate => Farnesyl diphosphate + Diphosphate  (cytosol)
   Genes: unknown genes and EFNG_RS09090 and unknown gene) or EFNG_RS09090

3. Farnesyltranstransferase, EC 2.5.1.29
   Farnesyl diphosphate + Isopentenyl diphosphate => 2-trans,6-trans,10-trans-geranylgeranyl diphosphate(3-) + Diphosphate  (cytosol)
   Genes: (EFNG_RS13855 or EFNG_RS19615) or EFNG_RS19610

4. Farnesyltranstransferase (Trans, Trans, Cis-Geranylgeranyl Diphosphate-Generating), EC 2.5.1.-
   Farnesyl diphosphate + Isopentenyl diphosphate => Diphosphate + trans,trans,cis-Geranylgeranyl diphosphate  (cytosol)
   Genes: EFNG_RS15600

Genes: EFNG_RS09090, EFNG_RS13855, EFNG_RS19615, EFNG_RS19610, EFNG_RS15600

Subsystem: Cholesterol metabolism